Nucleotide salvage pathway in Enterococcus faecalis UAA902
Subsystem of AGORA2 Enterococcus faecalis UAA902, a genome-scale metabolic model of Enterococcus faecalis UAA902, version 2.01. It holds 4 reactions and 5 genes.

- Adenine + 5-Phospho-alpha-D-ribose 1-diphosphate => AMP + Diphosphate in the cytosol. Adenine Phosphoribosyltransferase (EC 2.4.2.7, 2.4.2.8), encoded by SCG_RS08370 or SCG_RS11335. Rhea 16612; KEGG R00190; MetaNetX MNXR95482.
- Guanine + 5-Phospho-alpha-D-ribose 1-diphosphate => GMP + Diphosphate in the cytosol. Guanine Phosphoribosyltransferase (EC 2.4.2.22, 2.4.2.7, 2.4.2.8), encoded by SCG_RS04645. Rhea 25427; KEGG R01229; MetaNetX MNXR100409.
- Hypoxanthine + 5-Phospho-alpha-D-ribose 1-diphosphate => IMP + Diphosphate in the cytosol. Hypoxanthine Phosphoribosyltransferase (Hypoxanthine) (EC 2.4.2.8), encoded by SCG_RS04645. Rhea 17976; KEGG R01132; MetaNetX MNXR100752.
- 5-Phospho-alpha-D-ribose 1-diphosphate + uracil => Diphosphate + UMP in the cytosol. uracil phosphoribosyltransferase (EC 2.4.2.9), encoded by SCG_RS11495 and (SCG_RS11495 or SCG_RS13975). KEGG R00966; MetaNetX MNXR105142.

Genes: SCG_RS08370, SCG_RS11335, SCG_RS04645, SCG_RS11495, SCG_RS13975